One subsystem of modelKMX_Glucoseoxidase (edkerk/pcSecYeastSpecies), a genome-scale metabolic model of an organism or community that the file does not name: 21477 reactions and 269 genes (part 95 of 103).
The model file names no subsystems; reactions are grouped by the subsystem or pathway that their identifiers have in BiGG, VMH, KEGG or MetaCyc, so a group may be only a fragment of its pathway.

reaction | equation | compartment | EC | gene rule | PMID
symport: D-proline, H+ [e]=>[c] | H+ [extracellular] + D-proline [extracellular] => H+ [cytoplasm] + D-proline [cytoplasm] | several | - | KLMA_60074 | -
symport: D-proline, H+ [e]=>[c] | H+ [extracellular] + D-proline [extracellular] => H+ [cytoplasm] + D-proline [cytoplasm] | several | - | KLMA_10394 | -
symport: D-proline, H+ [e]=>[c] | H+ [extracellular] + D-proline [extracellular] => H+ [cytoplasm] + D-proline [cytoplasm] | several | - | KLMA_10071 | -
symport: D-proline, H+ [e]=>[c] | H+ [extracellular] + D-proline [extracellular] => H+ [cytoplasm] + D-proline [cytoplasm] | several | - | KLMA_80054 | -
symport: D-proline, H+ [e]=>[c] | H+ [extracellular] + D-proline [extracellular] => H+ [cytoplasm] + D-proline [cytoplasm] | several | - | KLMA_30509 | -
symport: D-proline, H+ [e]=>[c] | H+ [extracellular] + D-proline [extracellular] => H+ [cytoplasm] + D-proline [cytoplasm] | several | - | KLMA_10107 | -
symport: D-proline, H+ [e]=>[c] | H+ [extracellular] + D-proline [extracellular] => H+ [cytoplasm] + D-proline [cytoplasm] | several | - | KLMA_30073 | -
symport: D-proline, H+ [e]=>[c] | H+ [extracellular] + D-proline [extracellular] => H+ [cytoplasm] + D-proline [cytoplasm] | several | - | KLMA_70214 | -
symport: D-proline, H+ [e]=>[c] | H+ [extracellular] + D-proline [extracellular] => H+ [cytoplasm] + D-proline [cytoplasm] | several | - | KLMA_30017 | -
symport: D-proline, H+ [e]=>[c] | H+ [extracellular] + D-proline [extracellular] => H+ [cytoplasm] + D-proline [cytoplasm] | several | - | KLMA_60221 | -
symport: D-proline, H+ [e]=>[c] | H+ [extracellular] + D-proline [extracellular] => H+ [cytoplasm] + D-proline [cytoplasm] | several | - | KLMA_50232 | -
symport: D-proline, H+ [e]=>[c] | H+ [extracellular] + D-proline [extracellular] => H+ [cytoplasm] + D-proline [cytoplasm] | several | - | KLMA_30352 | -
symport: D-proline, H+ [e]=>[c] | H+ [extracellular] + D-proline [extracellular] => H+ [cytoplasm] + D-proline [cytoplasm] | several | - | KLMA_50507 | -
symport: D-proline, H+ [e]=>[c] | H+ [extracellular] + D-proline [extracellular] => H+ [cytoplasm] + D-proline [cytoplasm] | several | - | KLMA_10532 | -
symport: D-proline, H+ [e]=>[c] | H+ [extracellular] + D-proline [extracellular] => H+ [cytoplasm] + D-proline [cytoplasm] | several | - | KLMA_10386 | -
symport: D-proline, H+ [e]=>[c] | H+ [extracellular] + D-proline [extracellular] => H+ [cytoplasm] + D-proline [cytoplasm] | several | - | KLMA_70384 | -
symport: D-proline, H+ [e]=>[c] | H+ [extracellular] + D-proline [extracellular] => H+ [cytoplasm] + D-proline [cytoplasm] | several | - | KLMA_80006 | -
symport: D-proline, H+ [e]=>[c] | H+ [extracellular] + D-proline [extracellular] => H+ [cytoplasm] + D-proline [cytoplasm] | several | - | KLMA_80007 | -
symport: D-proline, H+ [e]=>[c] | H+ [extracellular] + D-proline [extracellular] => H+ [cytoplasm] + D-proline [cytoplasm] | several | - | KLMA_10102 | -
symport: D-proline, H+ [e]=>[c] | H+ [extracellular] + D-proline [extracellular] => H+ [cytoplasm] + D-proline [cytoplasm] | several | - | KLMA_70424 | -
symport: D-proline, H+ [e]=>[c] | H+ [extracellular] + D-proline [extracellular] => H+ [cytoplasm] + D-proline [cytoplasm] | several | - | KLMA_80233 | -
symport: D-proline, H+ [e]=>[c] | H+ [extracellular] + D-proline [extracellular] => H+ [cytoplasm] + D-proline [cytoplasm] | several | - | KLMA_70152 | -
symport: D-proline, H+ [e]=>[c] | H+ [extracellular] + D-proline [extracellular] => H+ [cytoplasm] + D-proline [cytoplasm] | several | - | KLMA_80122 | -
symport: D-proline, H+ [e]=>[c] | H+ [extracellular] + D-proline [extracellular] => H+ [cytoplasm] + D-proline [cytoplasm] | several | - | KLMA_40123 | -
symport: D-proline, H+ [e]=>[c] | H+ [extracellular] + D-proline [extracellular] => H+ [cytoplasm] + D-proline [cytoplasm] | several | - | KLMA_10005 | -
symport: D-ribose, H+ [e]<=>[c] | H+ [extracellular] + D-ribose [extracellular] => H+ [cytoplasm] + D-ribose [cytoplasm] | several | - | KLMA_50362 | -
symport: D-ribose, H+ [e]<=>[c] | H+ [cytoplasm] + D-ribose [cytoplasm] => H+ [extracellular] + D-ribose [extracellular] | several | - | KLMA_50362 | -
symport: D-ribose, H+ [e]<=>[c] | H+ [extracellular] + D-ribose [extracellular] => H+ [cytoplasm] + D-ribose [cytoplasm] | several | - | KLMA_20402 | -
symport: D-ribose, H+ [e]<=>[c] | H+ [cytoplasm] + D-ribose [cytoplasm] => H+ [extracellular] + D-ribose [extracellular] | several | - | KLMA_20402 | -
symport: D-ribose, H+ [e]<=>[c] | H+ [extracellular] + D-ribose [extracellular] => H+ [cytoplasm] + D-ribose [cytoplasm] | several | - | KLMA_20580 | -
symport: D-ribose, H+ [e]<=>[c] | H+ [cytoplasm] + D-ribose [cytoplasm] => H+ [extracellular] + D-ribose [extracellular] | several | - | KLMA_20580 | -
symport: D-ribose, H+ [e]<=>[c] | H+ [extracellular] + D-ribose [extracellular] => H+ [cytoplasm] + D-ribose [cytoplasm] | several | - | KLMA_70050 | -
symport: D-ribose, H+ [e]<=>[c] | H+ [cytoplasm] + D-ribose [cytoplasm] => H+ [extracellular] + D-ribose [extracellular] | several | - | KLMA_70050 | -
symport: D-ribose, H+ [e]<=>[c] | H+ [extracellular] + D-ribose [extracellular] => H+ [cytoplasm] + D-ribose [cytoplasm] | several | - | KLMA_20830 | -
symport: D-ribose, H+ [e]<=>[c] | H+ [cytoplasm] + D-ribose [cytoplasm] => H+ [extracellular] + D-ribose [extracellular] | several | - | KLMA_20830 | -
symport: D-ribose, H+ [e]<=>[c] | H+ [extracellular] + D-ribose [extracellular] => H+ [cytoplasm] + D-ribose [cytoplasm] | several | - | KLMA_30010 | -
symport: D-ribose, H+ [e]<=>[c] | H+ [cytoplasm] + D-ribose [cytoplasm] => H+ [extracellular] + D-ribose [extracellular] | several | - | KLMA_30010 | -
symport: D-ribose, H+ [e]<=>[c] | H+ [extracellular] + D-ribose [extracellular] => H+ [cytoplasm] + D-ribose [cytoplasm] | several | - | KLMA_30728 | -
symport: D-ribose, H+ [e]<=>[c] | H+ [cytoplasm] + D-ribose [cytoplasm] => H+ [extracellular] + D-ribose [extracellular] | several | - | KLMA_30728 | -
symport: D-ribose, H+ [e]<=>[c] | H+ [extracellular] + D-ribose [extracellular] => H+ [cytoplasm] + D-ribose [cytoplasm] | several | - | KLMA_80005 | -
symport: D-ribose, H+ [e]<=>[c] | H+ [cytoplasm] + D-ribose [cytoplasm] => H+ [extracellular] + D-ribose [extracellular] | several | - | KLMA_80005 | -
symport: D-ribose, H+ [e]<=>[c] | H+ [extracellular] + D-ribose [extracellular] => H+ [cytoplasm] + D-ribose [cytoplasm] | several | - | KLMA_20638 | -
symport: D-ribose, H+ [e]<=>[c] | H+ [cytoplasm] + D-ribose [cytoplasm] => H+ [extracellular] + D-ribose [extracellular] | several | - | KLMA_20638 | -
symport: D-ribose, H+ [e]<=>[c] | H+ [extracellular] + D-ribose [extracellular] => H+ [cytoplasm] + D-ribose [cytoplasm] | several | - | KLMA_50363 | -
symport: D-ribose, H+ [e]<=>[c] | H+ [cytoplasm] + D-ribose [cytoplasm] => H+ [extracellular] + D-ribose [extracellular] | several | - | KLMA_50363 | -
symport: D-ribose, H+ [e]<=>[c] | H+ [extracellular] + D-ribose [extracellular] => H+ [cytoplasm] + D-ribose [cytoplasm] | several | - | KLMA_10545 | -
symport: D-ribose, H+ [e]<=>[c] | H+ [cytoplasm] + D-ribose [cytoplasm] => H+ [extracellular] + D-ribose [extracellular] | several | - | KLMA_10545 | -
symport: D-ribose, H+ [e]<=>[c] | H+ [extracellular] + D-ribose [extracellular] => H+ [cytoplasm] + D-ribose [cytoplasm] | several | - | KLMA_50364 | -
symport: D-ribose, H+ [e]<=>[c] | H+ [cytoplasm] + D-ribose [cytoplasm] => H+ [extracellular] + D-ribose [extracellular] | several | - | KLMA_50364 | -
symport: D-ribose, H+ [e]<=>[c] | H+ [extracellular] + D-ribose [extracellular] => H+ [cytoplasm] + D-ribose [cytoplasm] | several | - | KLMA_60507 | -
symport: D-ribose, H+ [e]<=>[c] | H+ [cytoplasm] + D-ribose [cytoplasm] => H+ [extracellular] + D-ribose [extracellular] | several | - | KLMA_60507 | -
symport: D-ribose, H+ [e]<=>[c] | H+ [extracellular] + D-ribose [extracellular] => H+ [cytoplasm] + D-ribose [cytoplasm] | several | - | KLMA_30607 | -
symport: D-ribose, H+ [e]<=>[c] | H+ [cytoplasm] + D-ribose [cytoplasm] => H+ [extracellular] + D-ribose [extracellular] | several | - | KLMA_30607 | -
symport: D-ribose, H+ [e]<=>[c] | H+ [extracellular] + D-ribose [extracellular] => H+ [cytoplasm] + D-ribose [cytoplasm] | several | - | KLMA_60180 | -
symport: D-ribose, H+ [e]<=>[c] | H+ [cytoplasm] + D-ribose [cytoplasm] => H+ [extracellular] + D-ribose [extracellular] | several | - | KLMA_60180 | -
symport: D-ribose, H+ [e]<=>[c] | H+ [extracellular] + D-ribose [extracellular] => H+ [cytoplasm] + D-ribose [cytoplasm] | several | - | KLMA_70145 | -
symport: D-ribose, H+ [e]<=>[c] | H+ [cytoplasm] + D-ribose [cytoplasm] => H+ [extracellular] + D-ribose [extracellular] | several | - | KLMA_70145 | -
symport: D-ribose, H+ [e]<=>[c] | H+ [extracellular] + D-ribose [extracellular] => H+ [cytoplasm] + D-ribose [cytoplasm] | several | - | KLMA_80101 | -
symport: D-ribose, H+ [e]<=>[c] | H+ [cytoplasm] + D-ribose [cytoplasm] => H+ [extracellular] + D-ribose [extracellular] | several | - | KLMA_80101 | -
symport: D-ribose, H+ [e]<=>[c] | H+ [extracellular] + D-ribose [extracellular] => H+ [cytoplasm] + D-ribose [cytoplasm] | several | - | KLMA_10546 | -
symport: D-ribose, H+ [e]<=>[c] | H+ [cytoplasm] + D-ribose [cytoplasm] => H+ [extracellular] + D-ribose [extracellular] | several | - | KLMA_10546 | -
symport: D-ribose, H+ [e]<=>[c] | H+ [extracellular] + D-ribose [extracellular] => H+ [cytoplasm] + D-ribose [cytoplasm] | several | - | KLMA_10547 | -
symport: D-ribose, H+ [e]<=>[c] | H+ [cytoplasm] + D-ribose [cytoplasm] => H+ [extracellular] + D-ribose [extracellular] | several | - | KLMA_10547 | -
symport: D-ribose, H+ [e]<=>[c] | H+ [extracellular] + D-ribose [extracellular] => H+ [cytoplasm] + D-ribose [cytoplasm] | several | - | KLMA_50032 | -
symport: D-ribose, H+ [e]<=>[c] | H+ [cytoplasm] + D-ribose [cytoplasm] => H+ [extracellular] + D-ribose [extracellular] | several | - | KLMA_50032 | -
symport: D-ribose, H+ [e]<=>[c] | H+ [extracellular] + D-ribose [extracellular] => H+ [cytoplasm] + D-ribose [cytoplasm] | several | - | KLMA_80389 | -
symport: D-ribose, H+ [e]<=>[c] | H+ [cytoplasm] + D-ribose [cytoplasm] => H+ [extracellular] + D-ribose [extracellular] | several | - | KLMA_80389 | -
symport: D-ribose, H+ [e]<=>[c] | H+ [extracellular] + D-ribose [extracellular] => H+ [cytoplasm] + D-ribose [cytoplasm] | several | - | KLMA_70003 | -
symport: D-ribose, H+ [e]<=>[c] | H+ [cytoplasm] + D-ribose [cytoplasm] => H+ [extracellular] + D-ribose [extracellular] | several | - | KLMA_70003 | -
symport: D-ribose, H+ [e]<=>[c] | H+ [extracellular] + D-ribose [extracellular] => H+ [cytoplasm] + D-ribose [cytoplasm] | several | - | KLMA_80273 | -
symport: D-ribose, H+ [e]<=>[c] | H+ [cytoplasm] + D-ribose [cytoplasm] => H+ [extracellular] + D-ribose [extracellular] | several | - | KLMA_80273 | -
symport: D-ribose, H+ [e]<=>[c] | H+ [extracellular] + D-ribose [extracellular] => H+ [cytoplasm] + D-ribose [cytoplasm] | several | - | KLMA_50360 | -
symport: D-ribose, H+ [e]<=>[c] | H+ [cytoplasm] + D-ribose [cytoplasm] => H+ [extracellular] + D-ribose [extracellular] | several | - | KLMA_50360 | -
symport: D-ribose, H+ [e]<=>[c] | H+ [extracellular] + D-ribose [extracellular] => H+ [cytoplasm] + D-ribose [cytoplasm] | several | - | KLMA_50361 | -
symport: D-ribose, H+ [e]<=>[c] | H+ [cytoplasm] + D-ribose [cytoplasm] => H+ [extracellular] + D-ribose [extracellular] | several | - | KLMA_50361 | -
symport: D-xylose, H+ [e]<=>[c] | H+ [extracellular] + D-xylose [extracellular] => H+ [cytoplasm] + D-xylose [cytoplasm] | several | - | KLMA_50362 | -
symport: D-xylose, H+ [e]<=>[c] | H+ [cytoplasm] + D-xylose [cytoplasm] => H+ [extracellular] + D-xylose [extracellular] | several | - | KLMA_50362 | -
symport: D-xylose, H+ [e]<=>[c] | H+ [extracellular] + D-xylose [extracellular] => H+ [cytoplasm] + D-xylose [cytoplasm] | several | - | KLMA_20402 | -
symport: D-xylose, H+ [e]<=>[c] | H+ [cytoplasm] + D-xylose [cytoplasm] => H+ [extracellular] + D-xylose [extracellular] | several | - | KLMA_20402 | -
symport: D-xylose, H+ [e]<=>[c] | H+ [extracellular] + D-xylose [extracellular] => H+ [cytoplasm] + D-xylose [cytoplasm] | several | - | KLMA_20580 | -
symport: D-xylose, H+ [e]<=>[c] | H+ [cytoplasm] + D-xylose [cytoplasm] => H+ [extracellular] + D-xylose [extracellular] | several | - | KLMA_20580 | -
symport: D-xylose, H+ [e]<=>[c] | H+ [extracellular] + D-xylose [extracellular] => H+ [cytoplasm] + D-xylose [cytoplasm] | several | - | KLMA_70050 | -
symport: D-xylose, H+ [e]<=>[c] | H+ [cytoplasm] + D-xylose [cytoplasm] => H+ [extracellular] + D-xylose [extracellular] | several | - | KLMA_70050 | -
symport: D-xylose, H+ [e]<=>[c] | H+ [extracellular] + D-xylose [extracellular] => H+ [cytoplasm] + D-xylose [cytoplasm] | several | - | KLMA_20830 | -
symport: D-xylose, H+ [e]<=>[c] | H+ [cytoplasm] + D-xylose [cytoplasm] => H+ [extracellular] + D-xylose [extracellular] | several | - | KLMA_20830 | -
symport: D-xylose, H+ [e]<=>[c] | H+ [extracellular] + D-xylose [extracellular] => H+ [cytoplasm] + D-xylose [cytoplasm] | several | - | KLMA_30010 | -
symport: D-xylose, H+ [e]<=>[c] | H+ [cytoplasm] + D-xylose [cytoplasm] => H+ [extracellular] + D-xylose [extracellular] | several | - | KLMA_30010 | -
symport: D-xylose, H+ [e]<=>[c] | H+ [extracellular] + D-xylose [extracellular] => H+ [cytoplasm] + D-xylose [cytoplasm] | several | - | KLMA_30728 | -
symport: D-xylose, H+ [e]<=>[c] | H+ [cytoplasm] + D-xylose [cytoplasm] => H+ [extracellular] + D-xylose [extracellular] | several | - | KLMA_30728 | -
symport: D-xylose, H+ [e]<=>[c] | H+ [extracellular] + D-xylose [extracellular] => H+ [cytoplasm] + D-xylose [cytoplasm] | several | - | KLMA_80005 | -
symport: D-xylose, H+ [e]<=>[c] | H+ [cytoplasm] + D-xylose [cytoplasm] => H+ [extracellular] + D-xylose [extracellular] | several | - | KLMA_80005 | -
symport: D-xylose, H+ [e]<=>[c] | H+ [extracellular] + D-xylose [extracellular] => H+ [cytoplasm] + D-xylose [cytoplasm] | several | - | KLMA_20638 | -
symport: D-xylose, H+ [e]<=>[c] | H+ [cytoplasm] + D-xylose [cytoplasm] => H+ [extracellular] + D-xylose [extracellular] | several | - | KLMA_20638 | -
symport: D-xylose, H+ [e]<=>[c] | H+ [extracellular] + D-xylose [extracellular] => H+ [cytoplasm] + D-xylose [cytoplasm] | several | - | KLMA_50363 | -
symport: D-xylose, H+ [e]<=>[c] | H+ [cytoplasm] + D-xylose [cytoplasm] => H+ [extracellular] + D-xylose [extracellular] | several | - | KLMA_50363 | -
symport: D-xylose, H+ [e]<=>[c] | H+ [extracellular] + D-xylose [extracellular] => H+ [cytoplasm] + D-xylose [cytoplasm] | several | - | KLMA_10545 | -
symport: D-xylose, H+ [e]<=>[c] | H+ [cytoplasm] + D-xylose [cytoplasm] => H+ [extracellular] + D-xylose [extracellular] | several | - | KLMA_10545 | -
symport: D-xylose, H+ [e]<=>[c] | H+ [extracellular] + D-xylose [extracellular] => H+ [cytoplasm] + D-xylose [cytoplasm] | several | - | KLMA_50364 | -
symport: D-xylose, H+ [e]<=>[c] | H+ [cytoplasm] + D-xylose [cytoplasm] => H+ [extracellular] + D-xylose [extracellular] | several | - | KLMA_50364 | -
symport: D-xylose, H+ [e]<=>[c] | H+ [extracellular] + D-xylose [extracellular] => H+ [cytoplasm] + D-xylose [cytoplasm] | several | - | KLMA_60507 | -
symport: D-xylose, H+ [e]<=>[c] | H+ [cytoplasm] + D-xylose [cytoplasm] => H+ [extracellular] + D-xylose [extracellular] | several | - | KLMA_60507 | -
symport: D-xylose, H+ [e]<=>[c] | H+ [extracellular] + D-xylose [extracellular] => H+ [cytoplasm] + D-xylose [cytoplasm] | several | - | KLMA_30607 | -
symport: D-xylose, H+ [e]<=>[c] | H+ [cytoplasm] + D-xylose [cytoplasm] => H+ [extracellular] + D-xylose [extracellular] | several | - | KLMA_30607 | -
symport: D-xylose, H+ [e]<=>[c] | H+ [extracellular] + D-xylose [extracellular] => H+ [cytoplasm] + D-xylose [cytoplasm] | several | - | KLMA_60180 | -
symport: D-xylose, H+ [e]<=>[c] | H+ [cytoplasm] + D-xylose [cytoplasm] => H+ [extracellular] + D-xylose [extracellular] | several | - | KLMA_60180 | -
symport: D-xylose, H+ [e]<=>[c] | H+ [extracellular] + D-xylose [extracellular] => H+ [cytoplasm] + D-xylose [cytoplasm] | several | - | KLMA_70145 | -
symport: D-xylose, H+ [e]<=>[c] | H+ [cytoplasm] + D-xylose [cytoplasm] => H+ [extracellular] + D-xylose [extracellular] | several | - | KLMA_70145 | -
symport: D-xylose, H+ [e]<=>[c] | H+ [extracellular] + D-xylose [extracellular] => H+ [cytoplasm] + D-xylose [cytoplasm] | several | - | KLMA_80101 | -
symport: D-xylose, H+ [e]<=>[c] | H+ [cytoplasm] + D-xylose [cytoplasm] => H+ [extracellular] + D-xylose [extracellular] | several | - | KLMA_80101 | -
symport: D-xylose, H+ [e]<=>[c] | H+ [extracellular] + D-xylose [extracellular] => H+ [cytoplasm] + D-xylose [cytoplasm] | several | - | KLMA_10546 | -
symport: D-xylose, H+ [e]<=>[c] | H+ [cytoplasm] + D-xylose [cytoplasm] => H+ [extracellular] + D-xylose [extracellular] | several | - | KLMA_10546 | -
symport: D-xylose, H+ [e]<=>[c] | H+ [extracellular] + D-xylose [extracellular] => H+ [cytoplasm] + D-xylose [cytoplasm] | several | - | KLMA_10547 | -
symport: D-xylose, H+ [e]<=>[c] | H+ [cytoplasm] + D-xylose [cytoplasm] => H+ [extracellular] + D-xylose [extracellular] | several | - | KLMA_10547 | -
symport: D-xylose, H+ [e]<=>[c] | H+ [extracellular] + D-xylose [extracellular] => H+ [cytoplasm] + D-xylose [cytoplasm] | several | - | KLMA_50032 | -
symport: D-xylose, H+ [e]<=>[c] | H+ [cytoplasm] + D-xylose [cytoplasm] => H+ [extracellular] + D-xylose [extracellular] | several | - | KLMA_50032 | -
symport: D-xylose, H+ [e]<=>[c] | H+ [extracellular] + D-xylose [extracellular] => H+ [cytoplasm] + D-xylose [cytoplasm] | several | - | KLMA_80389 | -
symport: D-xylose, H+ [e]<=>[c] | H+ [cytoplasm] + D-xylose [cytoplasm] => H+ [extracellular] + D-xylose [extracellular] | several | - | KLMA_80389 | -
symport: D-xylose, H+ [e]<=>[c] | H+ [extracellular] + D-xylose [extracellular] => H+ [cytoplasm] + D-xylose [cytoplasm] | several | - | KLMA_70003 | -
symport: D-xylose, H+ [e]<=>[c] | H+ [cytoplasm] + D-xylose [cytoplasm] => H+ [extracellular] + D-xylose [extracellular] | several | - | KLMA_70003 | -
symport: D-xylose, H+ [e]<=>[c] | H+ [extracellular] + D-xylose [extracellular] => H+ [cytoplasm] + D-xylose [cytoplasm] | several | - | KLMA_80273 | -
symport: D-xylose, H+ [e]<=>[c] | H+ [cytoplasm] + D-xylose [cytoplasm] => H+ [extracellular] + D-xylose [extracellular] | several | - | KLMA_80273 | -
symport: D-xylose, H+ [e]<=>[c] | H+ [extracellular] + D-xylose [extracellular] => H+ [cytoplasm] + D-xylose [cytoplasm] | several | - | KLMA_50360 | -
symport: D-xylose, H+ [e]<=>[c] | H+ [cytoplasm] + D-xylose [cytoplasm] => H+ [extracellular] + D-xylose [extracellular] | several | - | KLMA_50360 | -
symport: D-xylose, H+ [e]<=>[c] | H+ [extracellular] + D-xylose [extracellular] => H+ [cytoplasm] + D-xylose [cytoplasm] | several | - | KLMA_50361 | -
symport: D-xylose, H+ [e]<=>[c] | H+ [cytoplasm] + D-xylose [cytoplasm] => H+ [extracellular] + D-xylose [extracellular] | several | - | KLMA_50361 | -
diffusion: D-xylose [e]<=>[c] | D-xylose [extracellular] => D-xylose [cytoplasm] | several | - | KLMA_50362 | -
diffusion: D-xylose [e]<=>[c] | D-xylose [cytoplasm] => D-xylose [extracellular] | several | - | KLMA_50362 | -
diffusion: D-xylose [e]<=>[c] | D-xylose [extracellular] => D-xylose [cytoplasm] | several | - | KLMA_20402 | -
diffusion: D-xylose [e]<=>[c] | D-xylose [cytoplasm] => D-xylose [extracellular] | several | - | KLMA_20402 | -
diffusion: D-xylose [e]<=>[c] | D-xylose [extracellular] => D-xylose [cytoplasm] | several | - | KLMA_20580 | -
diffusion: D-xylose [e]<=>[c] | D-xylose [cytoplasm] => D-xylose [extracellular] | several | - | KLMA_20580 | -
diffusion: D-xylose [e]<=>[c] | D-xylose [extracellular] => D-xylose [cytoplasm] | several | - | KLMA_70050 | -
diffusion: D-xylose [e]<=>[c] | D-xylose [cytoplasm] => D-xylose [extracellular] | several | - | KLMA_70050 | -
diffusion: D-xylose [e]<=>[c] | D-xylose [extracellular] => D-xylose [cytoplasm] | several | - | KLMA_20830 | -
diffusion: D-xylose [e]<=>[c] | D-xylose [cytoplasm] => D-xylose [extracellular] | several | - | KLMA_20830 | -
diffusion: D-xylose [e]<=>[c] | D-xylose [extracellular] => D-xylose [cytoplasm] | several | - | KLMA_30010 | -
diffusion: D-xylose [e]<=>[c] | D-xylose [cytoplasm] => D-xylose [extracellular] | several | - | KLMA_30010 | -
diffusion: D-xylose [e]<=>[c] | D-xylose [extracellular] => D-xylose [cytoplasm] | several | - | KLMA_30728 | -
diffusion: D-xylose [e]<=>[c] | D-xylose [cytoplasm] => D-xylose [extracellular] | several | - | KLMA_30728 | -
diffusion: D-xylose [e]<=>[c] | D-xylose [extracellular] => D-xylose [cytoplasm] | several | - | KLMA_80005 | -
diffusion: D-xylose [e]<=>[c] | D-xylose [cytoplasm] => D-xylose [extracellular] | several | - | KLMA_80005 | -
diffusion: D-xylose [e]<=>[c] | D-xylose [extracellular] => D-xylose [cytoplasm] | several | - | KLMA_20638 | -
diffusion: D-xylose [e]<=>[c] | D-xylose [cytoplasm] => D-xylose [extracellular] | several | - | KLMA_20638 | -
diffusion: D-xylose [e]<=>[c] | D-xylose [extracellular] => D-xylose [cytoplasm] | several | - | KLMA_50363 | -
diffusion: D-xylose [e]<=>[c] | D-xylose [cytoplasm] => D-xylose [extracellular] | several | - | KLMA_50363 | -
diffusion: D-xylose [e]<=>[c] | D-xylose [extracellular] => D-xylose [cytoplasm] | several | - | KLMA_10545 | -
diffusion: D-xylose [e]<=>[c] | D-xylose [cytoplasm] => D-xylose [extracellular] | several | - | KLMA_10545 | -
diffusion: D-xylose [e]<=>[c] | D-xylose [extracellular] => D-xylose [cytoplasm] | several | - | KLMA_50364 | -
diffusion: D-xylose [e]<=>[c] | D-xylose [cytoplasm] => D-xylose [extracellular] | several | - | KLMA_50364 | -
diffusion: D-xylose [e]<=>[c] | D-xylose [extracellular] => D-xylose [cytoplasm] | several | - | KLMA_60507 | -
diffusion: D-xylose [e]<=>[c] | D-xylose [cytoplasm] => D-xylose [extracellular] | several | - | KLMA_60507 | -
diffusion: D-xylose [e]<=>[c] | D-xylose [extracellular] => D-xylose [cytoplasm] | several | - | KLMA_30607 | -
diffusion: D-xylose [e]<=>[c] | D-xylose [cytoplasm] => D-xylose [extracellular] | several | - | KLMA_30607 | -
diffusion: D-xylose [e]<=>[c] | D-xylose [extracellular] => D-xylose [cytoplasm] | several | - | KLMA_60180 | -
diffusion: D-xylose [e]<=>[c] | D-xylose [cytoplasm] => D-xylose [extracellular] | several | - | KLMA_60180 | -
diffusion: D-xylose [e]<=>[c] | D-xylose [extracellular] => D-xylose [cytoplasm] | several | - | KLMA_70145 | -
diffusion: D-xylose [e]<=>[c] | D-xylose [cytoplasm] => D-xylose [extracellular] | several | - | KLMA_70145 | -
diffusion: D-xylose [e]<=>[c] | D-xylose [extracellular] => D-xylose [cytoplasm] | several | - | KLMA_80101 | -
diffusion: D-xylose [e]<=>[c] | D-xylose [cytoplasm] => D-xylose [extracellular] | several | - | KLMA_80101 | -
diffusion: D-xylose [e]<=>[c] | D-xylose [extracellular] => D-xylose [cytoplasm] | several | - | KLMA_10546 | -
diffusion: D-xylose [e]<=>[c] | D-xylose [cytoplasm] => D-xylose [extracellular] | several | - | KLMA_10546 | -
diffusion: D-xylose [e]<=>[c] | D-xylose [extracellular] => D-xylose [cytoplasm] | several | - | KLMA_10547 | -
diffusion: D-xylose [e]<=>[c] | D-xylose [cytoplasm] => D-xylose [extracellular] | several | - | KLMA_10547 | -
diffusion: D-xylose [e]<=>[c] | D-xylose [extracellular] => D-xylose [cytoplasm] | several | - | KLMA_50032 | -
diffusion: D-xylose [e]<=>[c] | D-xylose [cytoplasm] => D-xylose [extracellular] | several | - | KLMA_50032 | -
diffusion: D-xylose [e]<=>[c] | D-xylose [extracellular] => D-xylose [cytoplasm] | several | - | KLMA_80389 | -
diffusion: D-xylose [e]<=>[c] | D-xylose [cytoplasm] => D-xylose [extracellular] | several | - | KLMA_80389 | -
diffusion: D-xylose [e]<=>[c] | D-xylose [extracellular] => D-xylose [cytoplasm] | several | - | KLMA_70003 | -
diffusion: D-xylose [e]<=>[c] | D-xylose [cytoplasm] => D-xylose [extracellular] | several | - | KLMA_70003 | -
diffusion: D-xylose [e]<=>[c] | D-xylose [extracellular] => D-xylose [cytoplasm] | several | - | KLMA_80273 | -
diffusion: D-xylose [e]<=>[c] | D-xylose [cytoplasm] => D-xylose [extracellular] | several | - | KLMA_80273 | -
diffusion: D-xylose [e]<=>[c] | D-xylose [extracellular] => D-xylose [cytoplasm] | several | - | KLMA_50360 | -
diffusion: D-xylose [e]<=>[c] | D-xylose [cytoplasm] => D-xylose [extracellular] | several | - | KLMA_50360 | -
diffusion: D-xylose [e]<=>[c] | D-xylose [extracellular] => D-xylose [cytoplasm] | several | - | KLMA_50361 | -
diffusion: D-xylose [e]<=>[c] | D-xylose [cytoplasm] => D-xylose [extracellular] | several | - | KLMA_50361 | -
symport: ethanolamine, H+ [e]<=>[c] | H+ [extracellular] + ethanolamine [extracellular] => H+ [cytoplasm] + ethanolamine [cytoplasm] | several | - | KLMA_50040 | -
symport: ethanolamine, H+ [e]<=>[c] | H+ [cytoplasm] + ethanolamine [cytoplasm] => H+ [extracellular] + ethanolamine [extracellular] | several | - | KLMA_50040 | -
symport: ethanolamine, H+ [e]<=>[c] | H+ [extracellular] + ethanolamine [extracellular] => H+ [cytoplasm] + ethanolamine [cytoplasm] | several | - | KLMA_40123 | -
symport: ethanolamine, H+ [e]<=>[c] | H+ [cytoplasm] + ethanolamine [cytoplasm] => H+ [extracellular] + ethanolamine [extracellular] | several | - | KLMA_40123 | -
symport: ethanolamine, H+ [e]<=>[c] | H+ [extracellular] + ethanolamine [extracellular] => H+ [cytoplasm] + ethanolamine [cytoplasm] | several | - | KLMA_10394 | -
symport: ethanolamine, H+ [e]<=>[c] | H+ [cytoplasm] + ethanolamine [cytoplasm] => H+ [extracellular] + ethanolamine [extracellular] | several | - | KLMA_10394 | -
symport: ethanolamine, H+ [e]<=>[c] | H+ [extracellular] + ethanolamine [extracellular] => H+ [cytoplasm] + ethanolamine [cytoplasm] | several | - | KLMA_10071 | -
symport: ethanolamine, H+ [e]<=>[c] | H+ [cytoplasm] + ethanolamine [cytoplasm] => H+ [extracellular] + ethanolamine [extracellular] | several | - | KLMA_10071 | -
symport: ethanolamine, H+ [e]<=>[c] | H+ [extracellular] + ethanolamine [extracellular] => H+ [cytoplasm] + ethanolamine [cytoplasm] | several | - | KLMA_80054 | -
symport: ethanolamine, H+ [e]<=>[c] | H+ [cytoplasm] + ethanolamine [cytoplasm] => H+ [extracellular] + ethanolamine [extracellular] | several | - | KLMA_80054 | -
symport: ethanolamine, H+ [e]<=>[c] | H+ [extracellular] + ethanolamine [extracellular] => H+ [cytoplasm] + ethanolamine [cytoplasm] | several | - | KLMA_50232 | -
symport: ethanolamine, H+ [e]<=>[c] | H+ [cytoplasm] + ethanolamine [cytoplasm] => H+ [extracellular] + ethanolamine [extracellular] | several | - | KLMA_50232 | -
symport: ethanolamine, H+ [e]<=>[c] | H+ [extracellular] + ethanolamine [extracellular] => H+ [cytoplasm] + ethanolamine [cytoplasm] | several | - | KLMA_10532 | -
symport: ethanolamine, H+ [e]<=>[c] | H+ [cytoplasm] + ethanolamine [cytoplasm] => H+ [extracellular] + ethanolamine [extracellular] | several | - | KLMA_10532 | -
symport: glycerol vs H+ [e]=>[c] | H+ [extracellular] + glycerol [extracellular] => H+ [cytoplasm] + glycerol [cytoplasm] | several | - | KLMA_60361 | -
symport: glycerol, H+ [e]<=>[c] | H+ [cytoplasm] + glycerol [cytoplasm] => H+ [extracellular] + glycerol [extracellular] | several | - | KLMA_50362 | -
symport: glycerol, H+ [e]<=>[c] | H+ [extracellular] + glycerol [extracellular] => H+ [cytoplasm] + glycerol [cytoplasm] | several | - | KLMA_50362 | -
symport: glycerol, H+ [e]<=>[c] | H+ [cytoplasm] + glycerol [cytoplasm] => H+ [extracellular] + glycerol [extracellular] | several | - | KLMA_20402 | -
symport: glycerol, H+ [e]<=>[c] | H+ [extracellular] + glycerol [extracellular] => H+ [cytoplasm] + glycerol [cytoplasm] | several | - | KLMA_20402 | -
symport: glycerol, H+ [e]<=>[c] | H+ [cytoplasm] + glycerol [cytoplasm] => H+ [extracellular] + glycerol [extracellular] | several | - | KLMA_20580 | -
symport: glycerol, H+ [e]<=>[c] | H+ [extracellular] + glycerol [extracellular] => H+ [cytoplasm] + glycerol [cytoplasm] | several | - | KLMA_20580 | -
symport: glycerol, H+ [e]<=>[c] | H+ [cytoplasm] + glycerol [cytoplasm] => H+ [extracellular] + glycerol [extracellular] | several | - | KLMA_70050 | -
symport: glycerol, H+ [e]<=>[c] | H+ [extracellular] + glycerol [extracellular] => H+ [cytoplasm] + glycerol [cytoplasm] | several | - | KLMA_70050 | -
symport: glycerol, H+ [e]<=>[c] | H+ [cytoplasm] + glycerol [cytoplasm] => H+ [extracellular] + glycerol [extracellular] | several | - | KLMA_20830 | -
symport: glycerol, H+ [e]<=>[c] | H+ [extracellular] + glycerol [extracellular] => H+ [cytoplasm] + glycerol [cytoplasm] | several | - | KLMA_20830 | -
symport: glycerol, H+ [e]<=>[c] | H+ [cytoplasm] + glycerol [cytoplasm] => H+ [extracellular] + glycerol [extracellular] | several | - | KLMA_30010 | -
symport: glycerol, H+ [e]<=>[c] | H+ [extracellular] + glycerol [extracellular] => H+ [cytoplasm] + glycerol [cytoplasm] | several | - | KLMA_30010 | -
symport: glycerol, H+ [e]<=>[c] | H+ [cytoplasm] + glycerol [cytoplasm] => H+ [extracellular] + glycerol [extracellular] | several | - | KLMA_30728 | -
symport: glycerol, H+ [e]<=>[c] | H+ [extracellular] + glycerol [extracellular] => H+ [cytoplasm] + glycerol [cytoplasm] | several | - | KLMA_30728 | -
symport: glycerol, H+ [e]<=>[c] | H+ [cytoplasm] + glycerol [cytoplasm] => H+ [extracellular] + glycerol [extracellular] | several | - | KLMA_80005 | -
symport: glycerol, H+ [e]<=>[c] | H+ [extracellular] + glycerol [extracellular] => H+ [cytoplasm] + glycerol [cytoplasm] | several | - | KLMA_80005 | -
symport: glycerol, H+ [e]<=>[c] | H+ [cytoplasm] + glycerol [cytoplasm] => H+ [extracellular] + glycerol [extracellular] | several | - | KLMA_20638 | -
symport: glycerol, H+ [e]<=>[c] | H+ [extracellular] + glycerol [extracellular] => H+ [cytoplasm] + glycerol [cytoplasm] | several | - | KLMA_20638 | -
symport: glycerol, H+ [e]<=>[c] | H+ [cytoplasm] + glycerol [cytoplasm] => H+ [extracellular] + glycerol [extracellular] | several | - | KLMA_50363 | -
symport: glycerol, H+ [e]<=>[c] | H+ [extracellular] + glycerol [extracellular] => H+ [cytoplasm] + glycerol [cytoplasm] | several | - | KLMA_50363 | -
symport: glycerol, H+ [e]<=>[c] | H+ [cytoplasm] + glycerol [cytoplasm] => H+ [extracellular] + glycerol [extracellular] | several | - | KLMA_10545 | -
symport: glycerol, H+ [e]<=>[c] | H+ [extracellular] + glycerol [extracellular] => H+ [cytoplasm] + glycerol [cytoplasm] | several | - | KLMA_10545 | -
symport: glycerol, H+ [e]<=>[c] | H+ [cytoplasm] + glycerol [cytoplasm] => H+ [extracellular] + glycerol [extracellular] | several | - | KLMA_50364 | -
symport: glycerol, H+ [e]<=>[c] | H+ [extracellular] + glycerol [extracellular] => H+ [cytoplasm] + glycerol [cytoplasm] | several | - | KLMA_50364 | -
symport: glycerol, H+ [e]<=>[c] | H+ [cytoplasm] + glycerol [cytoplasm] => H+ [extracellular] + glycerol [extracellular] | several | - | KLMA_60507 | -
symport: glycerol, H+ [e]<=>[c] | H+ [extracellular] + glycerol [extracellular] => H+ [cytoplasm] + glycerol [cytoplasm] | several | - | KLMA_60507 | -
symport: glycerol, H+ [e]<=>[c] | H+ [cytoplasm] + glycerol [cytoplasm] => H+ [extracellular] + glycerol [extracellular] | several | - | KLMA_30607 | -
symport: glycerol, H+ [e]<=>[c] | H+ [extracellular] + glycerol [extracellular] => H+ [cytoplasm] + glycerol [cytoplasm] | several | - | KLMA_30607 | -
symport: glycerol, H+ [e]<=>[c] | H+ [cytoplasm] + glycerol [cytoplasm] => H+ [extracellular] + glycerol [extracellular] | several | - | KLMA_60180 | -
symport: glycerol, H+ [e]<=>[c] | H+ [extracellular] + glycerol [extracellular] => H+ [cytoplasm] + glycerol [cytoplasm] | several | - | KLMA_60180 | -
symport: glycerol, H+ [e]<=>[c] | H+ [cytoplasm] + glycerol [cytoplasm] => H+ [extracellular] + glycerol [extracellular] | several | - | KLMA_70145 | -
symport: glycerol, H+ [e]<=>[c] | H+ [extracellular] + glycerol [extracellular] => H+ [cytoplasm] + glycerol [cytoplasm] | several | - | KLMA_70145 | -
symport: glycerol, H+ [e]<=>[c] | H+ [cytoplasm] + glycerol [cytoplasm] => H+ [extracellular] + glycerol [extracellular] | several | - | KLMA_80101 | -
symport: glycerol, H+ [e]<=>[c] | H+ [extracellular] + glycerol [extracellular] => H+ [cytoplasm] + glycerol [cytoplasm] | several | - | KLMA_80101 | -
symport: glycerol, H+ [e]<=>[c] | H+ [cytoplasm] + glycerol [cytoplasm] => H+ [extracellular] + glycerol [extracellular] | several | - | KLMA_10546 | -
symport: glycerol, H+ [e]<=>[c] | H+ [extracellular] + glycerol [extracellular] => H+ [cytoplasm] + glycerol [cytoplasm] | several | - | KLMA_10546 | -
symport: glycerol, H+ [e]<=>[c] | H+ [cytoplasm] + glycerol [cytoplasm] => H+ [extracellular] + glycerol [extracellular] | several | - | KLMA_10547 | -
symport: glycerol, H+ [e]<=>[c] | H+ [extracellular] + glycerol [extracellular] => H+ [cytoplasm] + glycerol [cytoplasm] | several | - | KLMA_10547 | -
symport: glycerol, H+ [e]<=>[c] | H+ [cytoplasm] + glycerol [cytoplasm] => H+ [extracellular] + glycerol [extracellular] | several | - | KLMA_50032 | -
symport: glycerol, H+ [e]<=>[c] | H+ [extracellular] + glycerol [extracellular] => H+ [cytoplasm] + glycerol [cytoplasm] | several | - | KLMA_50032 | -
symport: glycerol, H+ [e]<=>[c] | H+ [cytoplasm] + glycerol [cytoplasm] => H+ [extracellular] + glycerol [extracellular] | several | - | KLMA_80389 | -
symport: glycerol, H+ [e]<=>[c] | H+ [extracellular] + glycerol [extracellular] => H+ [cytoplasm] + glycerol [cytoplasm] | several | - | KLMA_80389 | -
symport: glycerol, H+ [e]<=>[c] | H+ [cytoplasm] + glycerol [cytoplasm] => H+ [extracellular] + glycerol [extracellular] | several | - | KLMA_70003 | -
symport: glycerol, H+ [e]<=>[c] | H+ [extracellular] + glycerol [extracellular] => H+ [cytoplasm] + glycerol [cytoplasm] | several | - | KLMA_70003 | -
symport: glycerol, H+ [e]<=>[c] | H+ [cytoplasm] + glycerol [cytoplasm] => H+ [extracellular] + glycerol [extracellular] | several | - | KLMA_80273 | -
symport: glycerol, H+ [e]<=>[c] | H+ [extracellular] + glycerol [extracellular] => H+ [cytoplasm] + glycerol [cytoplasm] | several | - | KLMA_80273 | -
symport: glycerol, H+ [e]<=>[c] | H+ [cytoplasm] + glycerol [cytoplasm] => H+ [extracellular] + glycerol [extracellular] | several | - | KLMA_50360 | -
symport: glycerol, H+ [e]<=>[c] | H+ [extracellular] + glycerol [extracellular] => H+ [cytoplasm] + glycerol [cytoplasm] | several | - | KLMA_50360 | -
symport: glycerol, H+ [e]<=>[c] | H+ [cytoplasm] + glycerol [cytoplasm] => H+ [extracellular] + glycerol [extracellular] | several | - | KLMA_50361 | -
symport: glycerol, H+ [e]<=>[c] | H+ [extracellular] + glycerol [extracellular] => H+ [cytoplasm] + glycerol [cytoplasm] | several | - | KLMA_50361 | -
diffusion: glycerol [e]<=>[c] | glycerol [cytoplasm] => glycerol [extracellular] | several | - | KLMA_80411 | -
diffusion: glycerol [e]<=>[c] | glycerol [extracellular] => glycerol [cytoplasm] | several | - | KLMA_80411 | -
symport: H+, iron [e]=>[c] | H+ [extracellular] + iron [extracellular] => H+ [cytoplasm] + iron [cytoplasm] | several | - | KLMA_40419 | -
antiport: H+ vs iron [c]<=>[e] | H+ [extracellular] + iron [cytoplasm] => H+ [cytoplasm] + iron [extracellular] | several | - | KLMA_60531 | -
symport: H+, iron [e]=>[c] | H+ [extracellular] + iron [extracellular] => H+ [cytoplasm] + iron [cytoplasm] | several | - | KLMA_30583 | -
antiport: H+ vs iron [c]<=>[e] | H+ [extracellular] + iron [cytoplasm] => H+ [cytoplasm] + iron [extracellular] | several | - | KLMA_80106 | -
symport: H+, iron [e]=>[c] | H+ [extracellular] + iron [extracellular] => H+ [cytoplasm] + iron [cytoplasm] | several | - | KLMA_20690 | -
antiport: H+ vs iron [c]<=>[e] | H+ [extracellular] + iron [cytoplasm] => H+ [cytoplasm] + iron [extracellular] | several | - | KLMA_60041 | -
symport: H+, iron [e]=>[c] | H+ [extracellular] + iron [extracellular] => H+ [cytoplasm] + iron [cytoplasm] | several | - | KLMA_40070 | -
antiport: H+ vs iron [c]<=>[e] | H+ [extracellular] + iron [cytoplasm] => H+ [cytoplasm] + iron [extracellular] | several | - | KLMA_30093 | -
antiport: H+ vs iron [c]<=>[e] | H+ [cytoplasm] + iron [extracellular] => H+ [extracellular] + iron [cytoplasm] | several | - | KLMA_60531 | -
antiport: H+ vs iron [c]<=>[e] | H+ [extracellular] + iron [cytoplasm] => H+ [cytoplasm] + iron [extracellular] | several | - | KLMA_20795 | -
antiport: H+ vs iron [c]<=>[e] | H+ [cytoplasm] + iron [extracellular] => H+ [extracellular] + iron [cytoplasm] | several | - | KLMA_80106 | -
antiport: H+ vs iron [c]<=>[e] | H+ [extracellular] + iron [cytoplasm] => H+ [cytoplasm] + iron [extracellular] | several | - | KLMA_20485 | -
antiport: H+ vs iron [c]<=>[e] | H+ [cytoplasm] + iron [extracellular] => H+ [extracellular] + iron [cytoplasm] | several | - | KLMA_60041 | -
antiport: H+ vs iron [c]<=>[e] | H+ [extracellular] + iron [cytoplasm] => H+ [cytoplasm] + iron [extracellular] | several | - | KLMA_50433 | -
antiport: H+ vs iron [c]<=>[e] | H+ [cytoplasm] + iron [extracellular] => H+ [extracellular] + iron [cytoplasm] | several | - | KLMA_30093 | -
antiport: H+ vs iron [m]<=>[c] | H+ [mitochondrion] + iron [cytoplasm] => H+ [cytoplasm] + iron [mitochondrion] | several | - | KLMA_60531 | -
antiport: H+ vs iron [m]<=>[c] | H+ [cytoplasm] + iron [mitochondrion] => H+ [mitochondrion] + iron [cytoplasm] | several | - | KLMA_60531 | -
antiport: H+ vs iron [m]<=>[c] | H+ [mitochondrion] + iron [cytoplasm] => H+ [cytoplasm] + iron [mitochondrion] | several | - | KLMA_80106 | -
antiport: H+ vs iron [m]<=>[c] | H+ [cytoplasm] + iron [mitochondrion] => H+ [mitochondrion] + iron [cytoplasm] | several | - | KLMA_80106 | -
antiport: H+ vs iron [m]<=>[c] | H+ [mitochondrion] + iron [cytoplasm] => H+ [cytoplasm] + iron [mitochondrion] | several | - | KLMA_60338 | -
antiport: H+ vs iron [m]<=>[c] | H+ [cytoplasm] + iron [mitochondrion] => H+ [mitochondrion] + iron [cytoplasm] | several | - | KLMA_60338 | -

Subsystem: Transport